Chlamydomonas_reinhardtii_SEED_model (dengxiao01/model_contorl): Carbon fixation in photosynthetic organisms
Organism: Chlamydomonas reinhardtii
7 reactions and 8 genes.
The model file names no subsystems; reactions are grouped by the subsystem or pathway that their identifiers have in BiGG, VMH, KEGG or MetaCyc, so a group may be only a fragment of its pathway.

reaction | equation | compartment | EC | gene rule | PMID
3 phospho D glycerate carboxy lyase dimerizing D ribulose 1 5 bisphosphate forming x0 | H2O + CO2 + D-Ribulose 1,5-bisphosphate → 2 H+ + 2 3-Phosphoglycerate | peroxisome_0 | 4.1.1.39 | Cre02.g120100.t1.2 or Cre02.g120150.t1.2 | -
ATP:D-ribulose-5-phosphate 1-phosphotransferase | ATP + D-Ribulose5-phosphate → ADP + H+ + D-Ribulose 1,5-bisphosphate | stroma_0 | 2.7.1.19 | Cre12.g554800.t1.2 or Cre08.g380250.t1.2 | -
3 phospho D glycerate carboxy lyase dimerizing D ribulose 1 5 bisphosphate forming d0 | H2O + CO2 + D-Ribulose 1,5-bisphosphate → 2 H+ + 2 3-Phosphoglycerate | stroma_0 | 4.1.1.39 | Cre02.g120100.t1.2 or Cre02.g120150.t1.2 | -
Sedoheptulose 1,7-bisphosphate D-glyceraldehyde-3-phosphate-lyase | Sedoheptulose 1,7-bisphosphate ⇌ Glycerone-phosphate + D-Erythrose4-phosphate | cytosol_0 | 4.1.2.-, 4.1.2.13 | Cre02.g093450.t1.2 or Cre02.g115650.t1.2 or Cre05.g234550.t1.2 | -
Sedoheptulose 1,7-bisphosphate D-glyceraldehyde-3-phosphate-lyase | Sedoheptulose 1,7-bisphosphate ⇌ Glycerone-phosphate + D-Erythrose4-phosphate | stroma_0 | 4.1.2.-, 4.1.2.13 | Cre02.g093450.t1.2 or Cre02.g115650.t1.2 or Cre05.g234550.t1.2 | -
Sedoheptulose 1,7-bisphosphate 1-phosphohydrolase | H2O + Sedoheptulose 1,7-bisphosphate ⇌ Phosphate + Sedoheptulose7-phosphate | cytosol_0 | 3.1.3.11, 3.1.3.37 | Cre03.g185550.t1.2 | -
Sedoheptulose 1,7-bisphosphate 1-phosphohydrolase | H2O + Sedoheptulose 1,7-bisphosphate ⇌ Phosphate + Sedoheptulose7-phosphate | stroma_0 | 3.1.3.11, 3.1.3.37 | Cre03.g185550.t1.2 | -